# Metabolic pathways - Trifolium pratense (red clover) (part 4 of 12)
KEGG pathway tpra01100
Organism: Trifolium pratense (red clover) (Eukaryotes > Plants > Eudicots > Pea family)
The steps and any description are KEGG's general ones. This genome's genes are matched to them by orthology.

Castasterone biosynthesis, plants, campesterol => castasterone (module M00371, complete in this genome)
8) 6alpha-Hydroxycastasterone <=> Castasterone. 6alpha-Hydroxycastasterone + Oxygen + [Reduced NADPH---hemoprotein reductase] <=> Castasterone + 2 H2O + [Oxidized NADPH---hemoprotein reductase] (R07451, EC 1.14.14.179). Catalysed by brassinosteroid 6-oxygenase: 123893063, 123908660.

C5 isoprenoid biosynthesis, mevalonate pathway (module M00095, complete in this genome)
1) Acetyl-CoA <=> Acetoacetyl-CoA. Reaction R00238 (123905873, 123921710, 123897111, 123923455), as in step 28 of module M00087.
2) Acetoacetyl-CoA + Acetyl-CoA <=> (S)-3-Hydroxy-3-methylglutaryl-CoA. (S)-3-Hydroxy-3-methylglutaryl-CoA + CoA <=> Acetyl-CoA + H2O + Acetoacetyl-CoA (R01978, EC 2.3.3.10). Catalysed by hydroxymethylglutaryl-CoA synthase: 123908693, 123911108.
3) (S)-3-Hydroxy-3-methylglutaryl-CoA <=> (R)-Mevalonate. (R)-Mevalonate + CoA + 2 NADP+ <=> (S)-3-Hydroxy-3-methylglutaryl-CoA + 2 NADPH + 2 H+ (R02082, EC 1.1.1.34). Catalysed by hydroxymethylglutaryl-CoA reductase (NADPH): 123881442, 123907437, 123907438, 123907439, 123907456, 123921307.
4) (R)-Mevalonate <=> (R)-5-Phosphomevalonate. ATP + (R)-Mevalonate <=> ADP + (R)-5-Phosphomevalonate (R02245, EC 2.7.1.36). Catalysed by mevalonate kinase: 123890897.
5) (R)-5-Phosphomevalonate <=> (R)-5-Diphosphomevalonate. ATP + (R)-5-Phosphomevalonate <=> ADP + (R)-5-Diphosphomevalonate (R03245, EC 2.7.4.2). Catalysed by phosphomevalonate kinase: 123909275.
6) (R)-5-Diphosphomevalonate <=> Isopentenyl diphosphate. ATP + (R)-5-Diphosphomevalonate <=> ADP + Orthophosphate + Isopentenyl diphosphate + CO2 (R01121, EC 4.1.1.33). Catalysed by diphosphomevalonate decarboxylase: 123921460.
7) Isopentenyl diphosphate <=> Dimethylallyl diphosphate. Reaction R01123 (123889768), as in step 8 of module M00096.

Tryptophan biosynthesis, chorismate => tryptophan (module M00023, complete in this genome)
1) Chorismate <=> Anthranilate. Chorismate + Ammonia <=> Anthranilate + Pyruvate + H2O (R00985, EC 4.1.3.27). Catalysed by anthranilate synthase component I: 123894756, 123901441; anthranilate synthase component II: 123901641. Alternatively: Chorismate + L-Glutamine <=> Anthranilate + Pyruvate + L-Glutamate (R00986, EC 4.1.3.27). Catalysed by anthranilate synthase component I: 123894756, 123901441; anthranilate synthase component II: 123901641.
2) Anthranilate <=> N-(5-Phospho-D-ribosyl)anthranilate. N-(5-Phospho-D-ribosyl)anthranilate + Diphosphate <=> Anthranilate + 5-Phospho-alpha-D-ribose 1-diphosphate (R01073, EC 2.4.2.18). Catalysed by anthranilate phosphoribosyltransferase: 123914486, 123915739.
3) N-(5-Phospho-D-ribosyl)anthranilate <=> 1-(2-Carboxyphenylamino)-1-deoxy-D-ribulose 5-phosphate (R03509, EC 5.3.1.24). Catalysed by phosphoribosylanthranilate isomerase: 123894790.
4) 1-(2-Carboxyphenylamino)-1-deoxy-D-ribulose 5-phosphate <=> Indoleglycerol phosphate. 1-(2-Carboxyphenylamino)-1-deoxy-D-ribulose 5-phosphate <=> Indoleglycerol phosphate + CO2 + H2O (R03508, EC 4.1.1.48). Catalysed by indole-3-glycerol phosphate synthase: 123921432.
5) Indoleglycerol phosphate <=> L-Tryptophan. L-Serine + Indoleglycerol phosphate <=> L-Tryptophan + D-Glyceraldehyde 3-phosphate + H2O (R02722, EC 4.2.1.20). Catalysed by tryptophan synthase alpha chain: 123889900, 123889999; tryptophan synthase beta chain: 123909895, 123917165, 123917179; tryptophan synthase beta chain: 123909866.

Ornithine biosynthesis, glutamate => ornithine (module M00028, complete in this genome)
1) L-Glutamate <=> N-Acetyl-L-glutamate. Acetyl-CoA + L-Glutamate <=> CoA + N-Acetyl-L-glutamate (R00259, EC 2.3.1.1). Catalysed by glutamate N-acetyltransferase / amino-acid N-acetyltransferase: 123914237; amino-acid N-acetyltransferase: 123906309.
2) N-Acetyl-L-glutamate <=> N-Acetyl-L-glutamate 5-phosphate. ATP + N-Acetyl-L-glutamate <=> ADP + N-Acetyl-L-glutamate 5-phosphate (R02649, EC 2.7.2.8). Catalysed by acetylglutamate kinase: 123899498.
3) N-Acetyl-L-glutamate 5-phosphate <=> N-Acetyl-L-glutamate 5-semialdehyde. N-Acetyl-L-glutamate 5-semialdehyde + Orthophosphate + NADP+ <=> N-Acetyl-L-glutamate 5-phosphate + NADPH + H+ (R03443, EC 1.2.1.38). Catalysed by N-acetyl-gamma-glutamyl-phosphate reductase: 123884626, 123901637.
4) N-Acetyl-L-glutamate 5-semialdehyde <=> N-Acetylornithine. N-Acetylornithine + 2-Oxoglutarate <=> N-Acetyl-L-glutamate 5-semialdehyde + L-Glutamate (R02283, EC 2.6.1.11). Catalysed by acetylornithine aminotransferase: 123883341, 123885775, 123890011.
5) N-Acetylornithine <=> L-Ornithine. N-Acetylornithine + H2O <=> Acetate + L-Ornithine (R00669, EC 3.5.1.14, 3.5.1.16). Catalysed by acetylornithine deacetylase: 123908859, 123909100, 123910007, 123910182; aminoacylase: 123907384, 123921897. Alternatively: N-Acetylornithine + L-Glutamate <=> L-Ornithine + N-Acetyl-L-glutamate (R02282, EC 2.3.1.35). Catalysed by glutamate N-acetyltransferase / amino-acid N-acetyltransferase: 123914237.

Pyrimidine degradation, uracil => beta-alanine, thymine => 3-aminoisobutanoate (module M00046, complete in this genome)
1) Uracil <=> 5,6-Dihydrouracil. 5,6-Dihydrouracil + NADP+ <=> Uracil + NADPH + H+ (R00978, EC 1.3.1.2). Catalysed by dihydropyrimidine dehydrogenase (NADP+): 123916384.
2) 5,6-Dihydrouracil <=> 3-Ureidopropionate. 5,6-Dihydrouracil + H2O <=> 3-Ureidopropionate (R02269, EC 3.5.2.2). Catalysed by dihydropyrimidinase: 123924056, 123924058, 123924059.
3) 3-Ureidopropionate <=> beta-Alanine. 3-Ureidopropionate + H2O <=> beta-Alanine + CO2 + Ammonia (R00905, EC 3.5.1.6). Catalysed by beta-ureidopropionase: 123902617, 123912768.
4) New starting compound: Thymine <=> (R)-5,6-Dihydrothymine. (R)-5,6-Dihydrothymine + NADP+ <=> Thymine + NADPH + H+ (R01415, EC 1.3.1.2). Catalysed by dihydropyrimidine dehydrogenase (NADP+): 123916384.
5) (R)-5,6-Dihydrothymine <=> (R)-3-Ureidoisobutyrate. (R)-5,6-Dihydrothymine + H2O <=> (R)-3-Ureidoisobutyrate (R03055, EC 3.5.2.2). Catalysed by dihydropyrimidinase: 123924056, 123924058, 123924059.
6) (R)-3-Ureidoisobutyrate <=> (R)-3-Amino-2-methylpropanoate. (R)-3-Ureidoisobutyrate + H2O <=> (R)-3-Amino-2-methylpropanoate + CO2 + Ammonia (R04666, EC 3.5.1.6). Catalysed by beta-ureidopropionase: 123902617, 123912768.

Glyoxylate cycle (module M00012, complete in this genome)
1) Acetyl-CoA + Oxaloacetate <=> Citrate. Reaction R00351 (123882239, 123899964, 123917191), as in step 1 of module M00009.
2) Citrate <=> cis-Aconitate. Reaction R01325 (123893094, 123897459, 123897509, 123908006, 123920304), as in step 2 of module M00009.
3) cis-Aconitate <=> Isocitrate. Reaction R01900 (123893094, 123897459, 123897509, 123908006, 123920304), as in step 2 of module M00009.
4) Isocitrate <=> Glyoxylate. Isocitrate <=> Succinate + Glyoxylate (R00479, EC 4.1.3.1). Catalysed by isocitrate/methylisocitrate lyase: 123920280.
5) Acetyl-CoA + Glyoxylate <=> (S)-Malate. (S)-Malate + CoA <=> Acetyl-CoA + H2O + Glyoxylate (R00472, EC 2.3.3.9). Catalysed by malate synthase: 123885816.
6) (S)-Malate <=> Oxaloacetate. Reaction R00342 (123884259, 123895777, 123903023, 123884257, 123895313, 123908701, 123909054, 123918093), as in step 10 of module M00009.

Threonine biosynthesis, aspartate => homoserine => threonine (module M00018, complete in this genome)
1) L-Aspartate <=> 4-Phospho-L-aspartate. Reaction R00480 (123888159, 123907371, 123905207, 123914225), as in step 1 of module M00527.
2) 4-Phospho-L-aspartate <=> L-Aspartate 4-semialdehyde. Reaction R02291 (123918418), as in step 2 of module M00527.
3) L-Aspartate 4-semialdehyde <=> L-Homoserine. L-Homoserine + NAD+ <=> L-Aspartate 4-semialdehyde + NADH + H+ (R01773, EC 1.1.1.3). Catalysed by bifunctional aspartokinase / homoserine dehydrogenase 1: 123905207, 123914225. Alternatively: L-Homoserine + NADP+ <=> L-Aspartate 4-semialdehyde + NADPH + H+ (R01775, EC 1.1.1.3). Catalysed by bifunctional aspartokinase / homoserine dehydrogenase 1: 123905207, 123914225.
4) L-Homoserine <=> O-Phospho-L-homoserine. ATP + L-Homoserine <=> ADP + O-Phospho-L-homoserine (R01771, EC 2.7.1.39). Catalysed by homoserine kinase: 123915934, 123919592.
5) O-Phospho-L-homoserine <=> L-Threonine. O-Phospho-L-homoserine + H2O <=> L-Threonine + Orthophosphate (R01466, EC 4.2.3.1). Catalysed by threonine synthase: 123894103, 123907003.

C4-dicarboxylic acid cycle, NAD - malic enzyme type (module M00171, complete in this genome)
1) Phosphoenolpyruvate <=> Oxaloacetate. Orthophosphate + Oxaloacetate <=> H2O + Phosphoenolpyruvate + CO2 (R00345, EC 4.1.1.31). Catalysed by phosphoenolpyruvate carboxylase: 123893968, 123895064, 123904469, 123906435, 123920091.
2) Oxaloacetate <=> L-Aspartate. L-Aspartate + 2-Oxoglutarate <=> Oxaloacetate + L-Glutamate (R00355, EC 2.6.1.1). Catalysed by aspartate aminotransferase, chloroplastic: 123915562; aspartate aminotransferase, cytoplasmic: 123899378; aspartate aminotransferase, mitochondrial: 123905767.
3) L-Aspartate <=> Oxaloacetate. Reaction R00355 (123915562, 123899378, 123905767), as in step 2 of module M00171.
4) Oxaloacetate <=> (S)-Malate. Reaction R00342 (123884259, 123895777, 123903023, 123884257, 123895313, 123908701, 123909054, 123918093), as in step 10 of module M00009.
5) (S)-Malate <=> Pyruvate. (S)-Malate + NAD+ <=> Pyruvate + CO2 + NADH + H+ (R00214, EC 1.1.1.39). Catalysed by malate dehydrogenase (decarboxylating): 123883315, 123883456, 123888227, 123894345.
6) Pyruvate <=> L-Alanine. L-Alanine + 2-Oxoglutarate <=> Pyruvate + L-Glutamate (R00258, EC 2.6.1.2). Catalysed by alanine transaminase: 123884072, 123884089; glutamate--glyoxylate aminotransferase: 123908296.
7) L-Alanine <=> Pyruvate. Reaction R00258 (123884072, 123884089, 123908296), as in step 6 of module M00171.
8) Pyruvate <=> Phosphoenolpyruvate. ATP + Pyruvate + Orthophosphate <=> AMP + Phosphoenolpyruvate + Diphosphate (R00206, EC 2.7.9.1). Catalysed by pyruvate, orthophosphate dikinase: 123923790, 123923791.

Pyrimidine deoxyribonucleotide biosynthesis, UDP => dTTP (module M00938, complete in this genome)
1) UDP <=> dUDP. Reaction R02018 (123917454, 123891397, 123894458, 123919609), as in step 7 of module M00053.
2) dUDP <=> dUTP. Reaction R02331 (123883448, 123885479, 123915645), as in step 8 of module M00053.
3) dUTP <=> dUMP. dUTP + H2O <=> dUMP + Diphosphate (R02100, EC 3.6.1.23). Catalysed by dUTP diphosphatase: 123916871, 123920279.
4) dUMP <=> dTMP. dUMP + 5,10-Methylenetetrahydrofolate <=> Dihydrofolate + dTMP (R02101, EC 2.1.1.45). Catalysed by dihydrofolate reductase / thymidylate synthase: 123899206, 123916149.
5) dTMP <=> dTDP. ATP + dTMP <=> ADP + dTDP (R02094, EC 2.7.4.9). Catalysed by dTMP kinase: 123895170, 123916537.
6) dTDP <=> dTTP. ATP + dTDP <=> ADP + dTTP (R02093, EC 2.7.4.6). Catalysed by nucleoside-diphosphate kinase: 123883448, 123885479, 123915645.

Guanine ribonucleotide biosynthesis, IMP => GDP,GTP (module M00050, complete in this genome)
1) IMP <=> Xanthosine 5'-phosphate. IMP + NAD+ + H2O <=> Xanthosine 5'-phosphate + NADH + H+ (R01130, EC 1.1.1.205). Catalysed by IMP dehydrogenase: 123890080.
2) Xanthosine 5'-phosphate <=> GMP. ATP + Xanthosine 5'-phosphate + Ammonia <=> AMP + Diphosphate + GMP (R01230, EC 6.3.5.2). Catalysed by GMP synthase (glutamine-hydrolysing): 123915943. Alternatively: ATP + Xanthosine 5'-phosphate + L-Glutamine + H2O <=> AMP + Diphosphate + GMP + L-Glutamate (R01231, EC 6.3.5.2). Catalysed by GMP synthase (glutamine-hydrolysing): 123915943.
3) GMP <=> GDP. ATP + GMP <=> ADP + GDP (R00332, EC 2.7.4.8). Catalysed by guanylate kinase: 123888354, 123899580.
4) GDP <=> GTP. ATP + GDP <=> ADP + GTP (R00330, EC 2.7.4.6). Catalysed by nucleoside-diphosphate kinase: 123883448, 123885479, 123915645.

Pyrimidine ribonucleotide biosynthesis, UMP => UDP/UTP,CDP/CTP (module M00052, complete in this genome)
1) UMP <=> UDP. ATP + UMP <=> ADP + UDP (R00158, EC 2.7.4.14, 2.7.4.22). Catalysed by uridylate kinase: 123917907; UMP-CMP kinase: 123883313, 123885482, 123920482, 123924331.
2) UDP <=> UTP. ATP + UDP <=> ADP + UTP (R00156, EC 2.7.4.6). Catalysed by nucleoside-diphosphate kinase: 123883448, 123885479, 123915645.
3) UTP <=> CTP. ATP + UTP + Ammonia <=> ADP + Orthophosphate + CTP (R00571, EC 6.3.4.2). Catalysed by CTP synthase: 123893847, 123894444, 123906806, 123924409. Alternatively: ATP + UTP + L-Glutamine + H2O <=> ADP + Orthophosphate + CTP + L-Glutamate (R00573, EC 6.3.4.2). Catalysed by CTP synthase: 123893847, 123894444, 123906806, 123924409.
4) CTP <=> CDP. ATP + CDP <=> ADP + CTP (R00570, EC 2.7.4.6). Catalysed by nucleoside-diphosphate kinase: 123883448, 123885479, 123915645.

Flavanone biosynthesis, phenylalanine => naringenin (module M00137, complete in this genome)
1) L-Phenylalanine <=> trans-Cinnamate. Reaction R00697 (123892914, 123892915, 123892916, 123907091, 123919623, 123923332), as in step 1 of module M00039.
2) trans-Cinnamate <=> 4-Coumarate. Reaction R02253 (123887997, 123900153, 123920662, 123920941), as in step 2 of module M00039.
3) 4-Coumarate <=> p-Coumaroyl-CoA. Reaction R01616 (123891345, 123897014, 123897688, 123898427, 123899856, 123899903, 123904275, 123906016, 123906017, 123907671, 123907977, 123912909, 123917695, 123921299), as in step 4 of module M00039.
4) p-Coumaroyl-CoA <=> Naringenin chalcone. p-Coumaroyl-CoA + 3 Malonyl-CoA <=> Naringenin chalcone + 4 CoA + 3 CO2 (R01613, EC 2.3.1.74). Catalysed by chalcone synthase: 123889305, 123905994, 123905995, 123905996, 123906009, 123906010, 123906011, 123906012, 123909383, 123909785, 123921608.
5) Naringenin chalcone <=> Naringenin. Naringenin <=> Naringenin chalcone (R02446, EC 5.5.1.6). Catalysed by chalcone isomerase: 123902606, 123912951, 123912962, 123913417, 123922133.

Tyrosine degradation, tyrosine => homogentisate (module M00044, complete in this genome)
1) L-Tyrosine <=> 3-(4-Hydroxyphenyl)pyruvate. L-Tyrosine + 2-Oxoglutarate <=> 3-(4-Hydroxyphenyl)pyruvate + L-Glutamate (R00734, EC 2.6.1.1, 2.6.1.5, 2.6.1.9). Catalysed by aspartate aminotransferase, chloroplastic: 123915562; tyrosine aminotransferase: 123895297; histidinol-phosphate aminotransferase: 123907135; aspartate aminotransferase, cytoplasmic: 123899378; aspartate aminotransferase, mitochondrial: 123905767; bifunctional aspartate aminotransferase and glutamate/aspartate-prephenate aminotransferase: 123915658.
2) 3-(4-Hydroxyphenyl)pyruvate <=> Homogentisate. 3-(4-Hydroxyphenyl)pyruvate + Oxygen <=> Homogentisate + CO2 (R02521, EC 1.13.11.27). Catalysed by 4-hydroxyphenylpyruvate dioxygenase: 123882291, 123914451.
3) Homogentisate <=> 4-Maleylacetoacetate. Homogentisate + Oxygen <=> 4-Maleylacetoacetate (R02519, EC 1.13.11.5). Catalysed by homogentisate 1,2-dioxygenase: 123895308.
4) 4-Maleylacetoacetate <=> 4-Fumarylacetoacetate (R03181, EC 5.2.1.2). Catalysed by maleylacetoacetate isomerase: 123910810, 123910811.
5) 4-Fumarylacetoacetate <=> Acetoacetate + Fumarate. Acetoacetate + Fumarate <=> 4-Fumarylacetoacetate + H2O (R01364, EC 3.7.1.2). Catalysed by fumarylacetoacetase: 123896856.

NAD biosynthesis, aspartate => quinolinate => NAD (module M00115, complete in this genome)
1) L-Aspartate <=> Iminoaspartate. L-Aspartate + Oxygen <=> Iminoaspartate + Hydrogen peroxide (R00481, EC 1.4.3.16). Catalysed by L-aspartate oxidase: 123906573.
2) Iminoaspartate <=> Quinolinate. Quinolinate + 2 H2O + Orthophosphate <=> Iminoaspartate + Glycerone phosphate (R04292, EC 2.5.1.72). Catalysed by quinolinate synthase: 123887216.
3) Quinolinate <=> Nicotinate D-ribonucleotide. Nicotinate D-ribonucleotide + Diphosphate + CO2 <=> Quinolinate + 5-Phospho-alpha-D-ribose 1-diphosphate (R03348, EC 2.4.2.19). Catalysed by nicotinate-nucleotide pyrophosphorylase (carboxylating): 123906411.
4) Nicotinate D-ribonucleotide <=> Deamino-NAD+. ATP + Nicotinate D-ribonucleotide <=> Diphosphate + Deamino-NAD+ (R03005, EC 2.7.7.1, 2.7.7.18). Catalysed by nicotinamide mononucleotide adenylyltransferase: 123923684.
5) Deamino-NAD+ <=> NAD+. ATP + Deamino-NAD+ + L-Glutamine + H2O <=> AMP + Diphosphate + NAD+ + L-Glutamate (R00257, EC 6.3.5.1). Catalysed by NAD+ synthase (glutamine-hydrolysing): 123889322, 123892760, 123915605, 123915606.

Biotin biosynthesis, pimeloyl-ACP/CoA => biotin (module M00123, complete in this genome)
1) Pimeloyl-[acyl-carrier protein] <=> 8-Amino-7-oxononanoate. Pimeloyl-[acyl-carrier protein] + L-Alanine <=> 8-Amino-7-oxononanoate + Acyl-carrier protein + CO2 (R10124, EC 2.3.1.47). Catalysed by 8-amino-7-oxononanoate synthase: 123919016.
2) New starting compound: Pimeloyl-CoA <=> 8-Amino-7-oxononanoate. Pimeloyl-CoA + L-Alanine <=> 8-Amino-7-oxononanoate + CoA + CO2 (R03210, EC 2.3.1.47). Catalysed by 8-amino-7-oxononanoate synthase: 123919016.
3) 8-Amino-7-oxononanoate <=> 7,8-Diaminononanoate. S-Adenosyl-L-methionine + 8-Amino-7-oxononanoate <=> S-Adenosyl-4-methylthio-2-oxobutanoate + 7,8-Diaminononanoate (R03231, EC 2.6.1.62). Catalysed by bifunctional dethiobiotin synthetase / spermidine---8-amino-7-oxononanoate transaminase: 123908573.
4) 7,8-Diaminononanoate <=> Dethiobiotin. ATP + 7,8-Diaminononanoate + CO2 <=> ADP + Orthophosphate + Dethiobiotin (R03182, EC 6.3.3.3). Catalysed by bifunctional dethiobiotin synthetase / spermidine---8-amino-7-oxononanoate transaminase: 123908573.
5) Dethiobiotin <=> Biotin. Dethiobiotin + Sulfur donor + 2 S-Adenosyl-L-methionine + 2 e- + 2 H+ <=> Biotin + 2 L-Methionine + 2 5'-Deoxyadenosine (R01078, EC 2.8.1.6). Catalysed by biotin synthase: 123917659.

N-glycan precursor trimming (module M00073, complete in this genome)
1) (Glc)3 (GlcNAc)2 (Man)9 (Asn)1 <=> (Glc)2 (GlcNAc)2 (Man)9 (Asn)1. H2O + G00009 <=> beta-D-Glucose + G00171 (R05979, EC 3.2.1.106). Catalysed by mannosyl-oligosaccharide glucosidase: 123914281, 123914282.
2) (Glc)2 (GlcNAc)2 (Man)9 (Asn)1 <=> (Glc)1 (GlcNAc)2 (Man)9 (Asn)1. H2O + G00171 <=> D-Glucose + G00010 (R05980, EC 3.2.1.207). Catalysed by mannosyl-oligosaccharide alpha-1,3-glucosidase: 123913022.
3) (Glc)1 (GlcNAc)2 (Man)9 (Asn)1 <=> (GlcNAc)2 (Man)9 (Asn)1. H2O + G00010 <=> D-Glucose + G00011 (R05981, EC 3.2.1.207). Catalysed by mannosyl-oligosaccharide alpha-1,3-glucosidase: 123913022.
4) (GlcNAc)2 (Man)9 (Asn)1 <=> (GlcNAc)2 (Man)8 (Asn)1. H2O + G00011 <=> D-Mannose + G10694 (R06722, EC 3.2.1.209). Catalysed by endoplasmic reticulum Man9GlcNAc2 1,2-alpha-mannosidase: 123895530.
5) (GlcNAc)2 (Man)8 (Asn)1 <=> (GlcNAc)2 (Man)5 (Asn)1. G10694 + 3 H2O <=> G00012 + 3 D-Mannose (R12479, EC 3.2.1.113). Catalysed by mannosyl-oligosaccharide alpha-1,2-mannosidase: 123906041, 123920457.

Glycogen biosynthesis, glucose-1P => glycogen/starch (module M00854, complete in this genome)
1) D-Glucose 1-phosphate <=> UDP-glucose. UTP + D-Glucose 1-phosphate <=> Diphosphate + UDP-glucose (R00289, EC 2.7.7.64, 2.7.7.9). Catalysed by UTP--glucose-1-phosphate uridylyltransferase: 123893728, 123920786; UDP-sugar pyrophosphorylase: 123909387; UTP---glucose-1-phosphate uridylyltransferase: 123894801.
2) UDP-glucose <=> Amylose. UDP-glucose + Amylose <=> UDP + Amylose (R00292, EC 2.4.1.242). Catalysed by granule-bound starch synthase: 123883156, 123909948.
3) From the substrate of step 1: D-Glucose 1-phosphate <=> ADP-glucose. ATP + D-Glucose 1-phosphate <=> Diphosphate + ADP-glucose (R00948, EC 2.7.7.27). Catalysed by glucose-1-phosphate adenylyltransferase: 123891032, 123895704, 123899214, 123903713, 123911224, 123914005, 123919833, 123921057.
4) ADP-glucose <=> Amylose. ADP-glucose + Amylose <=> ADP + Amylose (R02421, EC 2.4.1.21, 2.4.1.242). Catalysed by starch synthase: 123897734, 123903735, 123904935, 123905725, 123909252, 123917379; granule-bound starch synthase: 123883156, 123909948.
5) Amylose <=> Starch (R02110, EC 2.4.1.18). Catalysed by 1,4-alpha-glucan branching enzyme: 123890412, 123899288, 123916193, 123918860.

Molybdenum cofactor biosynthesis, GTP => molybdenum cofactor (module M00880, complete in this genome)
1) GTP <=> (8S)-3',8-Cyclo-7,8-dihydroguanosine 5'-triphosphate. GTP + S-Adenosyl-L-methionine + Reduced acceptor <=> (8S)-3',8-Cyclo-7,8-dihydroguanosine 5'-triphosphate + 5'-Deoxyadenosine + L-Methionine + Acceptor (R09394, EC 4.1.99.22). Catalysed by GTP 3',8-cyclase: 123899034.
2) (8S)-3',8-Cyclo-7,8-dihydroguanosine 5'-triphosphate <=> Precursor Z. (8S)-3',8-Cyclo-7,8-dihydroguanosine 5'-triphosphate + H2O <=> Precursor Z + Diphosphate (R11372, EC 4.6.1.17). Catalysed by cyclic pyranopterin monophosphate synthase: 123913949.
3) Precursor Z <=> Molybdopterin. Precursor Z + 2 Thiocarboxy-[sulfur-carrier protein] <=> Molybdopterin + 2 Sulfur-carrier protein (R09395, EC 2.8.1.12). Catalysed by molybdopterin synthase catalytic subunit: 123913797.
4) Molybdopterin <=> Adenylated molybdopterin. ATP + Molybdopterin <=> Diphosphate + Adenylated molybdopterin (R09726, EC 2.7.7.75). Catalysed by gephyrin: 123921426, 123921750.
5) Adenylated molybdopterin <=> Molybdoenzyme molybdenum cofactor. Adenylated molybdopterin + Molybdate <=> Molybdoenzyme molybdenum cofactor + AMP + H2O (R09735, EC 2.10.1.1). Catalysed by gephyrin: 123921426, 123921750.

Pterocarpan biosynthesis, daidzein => medicarpin (module M00942, complete in this genome)
1) Daidzein <=> Formononetin. Daidzein + S-Adenosyl-L-methionine <=> Formononetin + S-Adenosyl-L-homocysteine (R06564, EC 2.1.1.46, 2.1.1.212). Catalysed by 2,7,4'-trihydroxyisoflavanone 4'-O-methyltransferase / isoflavone 4'-O-methyltransferase: 123881701, 123913950, 123913951.
2) Formononetin <=> 2'-Hydroxyformononetin. Formononetin + [Reduced NADPH---hemoprotein reductase] + Oxygen <=> 2'-Hydroxyformononetin + [Oxidized NADPH---hemoprotein reductase] + H2O (R06560, EC 1.14.14.89, 1.14.14.90). Catalysed by isoflavone/4'-methoxyisoflavone 2'-hydroxylase: 123906371, 123906372, 123906373, 123906374, 123906377, 123914423, 123915916, 123915927, 123916196, 123917341, 123917604, 123917667, 123918669, 123919792.
3) 2'-Hydroxyformononetin <=> (-)-Vestitone. 2'-Hydroxyformononetin + NADPH + H+ <=> (-)-Vestitone + NADP+ (R06562, EC 1.3.1.45). Catalysed by 2'-hydroxyisoflavone reductase: 123910352.
4) (-)-Vestitone <=> 7,2'-Dihydroxy-4'-methoxy-isoflavanol. (-)-Vestitone + NADPH + H+ <=> 7,2'-Dihydroxy-4'-methoxy-isoflavanol + NADP+ (R07737, EC 1.1.1.348). Catalysed by vestitone reductase: 123889339, 123892808.
5) 7,2'-Dihydroxy-4'-methoxy-isoflavanol <=> Medicarpin. 7,2'-Dihydroxy-4'-methoxy-isoflavanol <=> Medicarpin + H2O (R07738, EC 4.2.1.139). Catalysed by pterocarpan synthase: 123892723.

Adenine ribonucleotide biosynthesis, IMP => ADP,ATP (module M00049, complete in this genome)
1) IMP <=> N6-(1,2-Dicarboxyethyl)-AMP. GTP + IMP + L-Aspartate <=> GDP + Orthophosphate + N6-(1,2-Dicarboxyethyl)-AMP (R01135, EC 6.3.4.4). Catalysed by adenylosuccinate synthase: 123888371.
2) N6-(1,2-Dicarboxyethyl)-AMP <=> AMP. N6-(1,2-Dicarboxyethyl)-AMP <=> Fumarate + AMP (R01083, EC 4.3.2.2). Catalysed by adenylosuccinate lyase: 123920976, 123924173.
3) AMP <=> ADP. ATP + AMP <=> 2 ADP (R00127, EC 2.7.4.3). Catalysed by adenylate kinase: 123882810, 123887325, 123891360, 123891580, 123919711; adenylate kinase: 123882325, 123919831, 123921863.
4) ADP <=> ATP. ATP + NDP <=> ADP + Nucleoside triphosphate (R00331, EC 2.7.4.6). Catalysed by nucleoside-diphosphate kinase: 123883448, 123885479, 123915645.

C4-dicarboxylic acid cycle, NADP - malic enzyme type (module M00172, complete in this genome)
1) Phosphoenolpyruvate <=> Oxaloacetate. Reaction R00345 (123893968, 123895064, 123904469, 123906435, 123920091), as in step 1 of module M00171.
2) Oxaloacetate <=> (S)-Malate. (S)-Malate + NADP+ <=> Oxaloacetate + NADPH + H+ (R00343, EC 1.1.1.82). Catalysed by malate dehydrogenase (NADP+): 123908406.
3) (S)-Malate <=> Pyruvate + CO2. (S)-Malate + NADP+ <=> Pyruvate + CO2 + NADPH + H+ (R00216, EC 1.1.1.40). Catalysed by malate dehydrogenase (oxaloacetate-decarboxylating)(NADP+): 123884315, 123893670, 123896730, 123915507.
4) Pyruvate <=> Phosphoenolpyruvate. Reaction R00206 (123923790, 123923791), as in step 8 of module M00171.

Glycine cleavage system (module M00621, complete in this genome)
1) Glycine + Lipoylprotein <=> [Protein]-S8-aminomethyldihydrolipoyllysine + CO2 (R03425, EC 1.4.4.2). Catalysed by glycine cleavage system P protein (glycine dehydrogenase): 123916861.
2) [Protein]-S8-aminomethyldihydrolipoyllysine + Tetrahydrofolate <=> Dihydrolipoylprotein + 5,10-Methylenetetrahydrofolate + Ammonia (R04125, EC 2.1.2.10). Catalysed by glycine cleavage system T protein (aminomethyltransferase): 123907850.
3) Dihydrolipoylprotein <=> Lipoylprotein. Dihydrolipoylprotein + NAD+ <=> Lipoylprotein + NADH + H+ (R03815, EC 1.8.1.4). Catalysed by dihydrolipoyl dehydrogenase: 123885318, 123885417, 123907229, 123921189.
4) From the substrate of step 2: Glycine + Tetrahydrofolate <=> Ammonia + 5,10-Methylenetetrahydrofolate. Reaction R01221 (123916861, 123885318, 123885417, 123907229, 123921189, 123907850, 123900979, 123907686, 123907922), as in step 10 of module M00532.

Leucine biosynthesis, 2-oxoisovalerate => 2-oxoisocaproate (module M00432, complete in this genome)
1) 3-Methyl-2-oxobutanoic acid + Acetyl-CoA <=> alpha-Isopropylmalate. alpha-Isopropylmalate + CoA <=> Acetyl-CoA + 3-Methyl-2-oxobutanoic acid + H2O (R01213, EC 2.3.3.13). Catalysed by 2-isopropylmalate synthase: 123893263, 123908750.
2) alpha-Isopropylmalate => (2R,3S)-3-Isopropylmalate. alpha-Isopropylmalate <=> 2-Isopropylmaleate + H2O (R03968, EC 4.2.1.33). Catalysed by 3-isopropylmalate/(R)-2-methylmalate dehydratase large subunit: 123902189, 123902494; 3-isopropylmalate/(R)-2-methylmalate dehydratase small subunit: 123921567. Then: (2R,3S)-3-Isopropylmalate <=> 2-Isopropylmaleate + H2O (R04001, EC 4.2.1.33). Catalysed by 3-isopropylmalate/(R)-2-methylmalate dehydratase large subunit: 123902189, 123902494; 3-isopropylmalate/(R)-2-methylmalate dehydratase small subunit: 123921567.
3) (2R,3S)-3-Isopropylmalate <=> 4-Methyl-2-oxopentanoate. (2R,3S)-3-Isopropylmalate + NAD+ <=> (2S)-2-Isopropyl-3-oxosuccinate + NADH + H+ (R04426, EC 1.1.1.85). Catalysed by 3-isopropylmalate dehydrogenase: 123895037, 123899811. Then: 4-Methyl-2-oxopentanoate + CO2 <=> (2S)-2-Isopropyl-3-oxosuccinate (R01652). Non-enzymatic.

Fatty acid biosynthesis, initiation (module M00082, complete in this genome)
1) Acetyl-CoA <=> Malonyl-CoA. ATP + Acetyl-CoA + HCO3- <=> ADP + Orthophosphate + Malonyl-CoA (R00742, EC 6.4.1.2). Catalysed by acetyl-CoA carboxylase, biotin carboxylase subunit: 123915580; acetyl-CoA carboxylase carboxyl transferase subunit alpha: 123888414; acetyl-CoA carboxylase carboxyl transferase subunit beta: 123923153, 123923180; acetyl-CoA carboxylase biotin carboxyl carrier protein: 123907389; acetyl-CoA carboxylase / biotin carboxylase 1: 123896949.
2) Malonyl-CoA <=> Malonyl-[acyl-carrier protein]. Malonyl-CoA + Acyl-carrier protein <=> CoA + Malonyl-[acyl-carrier protein] (R01626, EC 2.3.1.39). Catalysed by [acyl-carrier-protein] S-malonyltransferase: 123914015.
3) From the substrate of step 1: Acetyl-CoA <=> Acetyl-[acyl-carrier protein]. Reaction R01624. No gene is listed for this step.
4) Acetyl-[acyl-carrier protein] + Malonyl-[acyl-carrier protein] <=> Acetoacetyl-[acp]. Reaction R04355 (123905963, 123912871, 123915617, 123921402), as in step 1 of module M00083.
* Alternative to steps 3-4: Acetyl-CoA + Malonyl-[acyl-carrier protein] <=> Acetoacetyl-[acp]. Acetyl-CoA + Malonyl-[acyl-carrier protein] <=> Acetoacetyl-[acp] + CoA + CO2 (R10707, EC 2.3.1.180). Catalysed by 3-oxoacyl-[acyl-carrier-protein] synthase III: 123898803, 123899833.

Triacylglycerol biosynthesis (module M00089, complete in this genome)
1) sn-Glycerol 3-phosphate <=> 1-Acyl-sn-glycerol 3-phosphate. sn-Glycerol 3-phosphate + Acyl-CoA <=> 1-Acyl-sn-glycerol 3-phosphate + CoA (R00851, EC 2.3.1.15). Catalysed by glycerol-3-phosphate O-acyltransferase: 123905604; glycerol-3-phosphate O-acyltransferase 3/4: 123885046, 123885248, 123916854; glycerol-3-phosphate acyltransferase: 123881955, 123882257, 123882258, 123882260, 123883522, 123884130, 123888402, 123902129, 123910313, 123917227, 123924843.
2) 1-Acyl-sn-glycerol 3-phosphate <=> Phosphatidate. Phosphatidate + CoA <=> 1-Acyl-sn-glycerol 3-phosphate + Acyl-CoA (R02241, EC 2.3.1.51). Catalysed by 1-acyl-sn-glycerol-3-phosphate acyltransferase: 123895572; lysocardiolipin and lysophospholipid acyltransferase: 123886162, 123897504, 123913119; lysophospholipid acyltransferase: 123887288; lysophosphatidic acid acyltransferase / lysophosphatidylinositol acyltransferase: 123888375, 123894021, 123897309, 123898434, 123913667; TAG lipase / steryl ester hydrolase / phospholipase A2 / LPA acyltransferase: 123890610, 123892281, 123902279.
3) Phosphatidate <=> 1,2-Diacyl-sn-glycerol. Phosphatidate + H2O <=> 1,2-Diacyl-sn-glycerol + Orthophosphate (R02239, EC 3.1.3.4). Catalysed by phosphatidate phosphatase LPIN: 123889492, 123902281, 123914409.
4) 1,2-Diacyl-sn-glycerol <=> Triacylglycerol. Triacylglycerol + CoA <=> 1,2-Diacyl-sn-glycerol + Acyl-CoA (R02251, EC 2.3.1.20). Catalysed by diacylglycerol O-acyltransferase 1: 123882906, 123906101; diacylglycerol O-acyltransferase 2, plant: 123881446, 123881447, 123907444; diacylglycerol O-acyltransferase 3, plant: 123907189; diacylglycerol/phytol O-acyltransferase: 123889731, 123890129, 123890850.

UDP-GlcNAc biosynthesis, eukaryotes, Fru-6P => UDP-GlcNAc (module M00892, complete in this genome)
1) D-Fructose 6-phosphate <=> D-Glucosamine 6-phosphate. L-Glutamine + D-Fructose 6-phosphate <=> L-Glutamate + D-Glucosamine 6-phosphate (R00768, EC 2.6.1.16). Catalysed by glutamine---fructose-6-phosphate transaminase (isomerizing): 123889225, 123907314.
2) D-Glucosamine 6-phosphate <=> N-Acetyl-D-glucosamine 6-phosphate. Acetyl-CoA + D-Glucosamine 6-phosphate <=> CoA + N-Acetyl-D-glucosamine 6-phosphate (R02058, EC 2.3.1.4). Catalysed by glucosamine-phosphate N-acetyltransferase: 123890386, 123898139.
3) N-Acetyl-D-glucosamine 6-phosphate <=> N-Acetyl-alpha-D-glucosamine 1-phosphate (R08193, EC 5.4.2.3). Catalysed by phosphoacetylglucosamine mutase: 123906713, 123907662, 123917855.
4) N-Acetyl-alpha-D-glucosamine 1-phosphate <=> UDP-N-acetyl-alpha-D-glucosamine. UTP + N-Acetyl-alpha-D-glucosamine 1-phosphate <=> Diphosphate + UDP-N-acetyl-alpha-D-glucosamine (R00416, EC 2.7.7.23). Catalysed by UDP-N-acetylglucosamine/UDP-N-acetylgalactosamine diphosphorylase: 123918757.

Phenylalanine biosynthesis, chorismate => arogenate => phenylalanine (module M00910, complete in this genome)
1) Chorismate <=> Prephenate (R01715, EC 5.4.99.5). Catalysed by chorismate mutase: 123900140, 123905082, 123905682, 123915964.
2) Prephenate <=> L-Arogenate. Oxaloacetate + L-Arogenate <=> L-Aspartate + Prephenate (R01731, EC 2.6.1.78). Catalysed by bifunctional aspartate aminotransferase and glutamate/aspartate-prephenate aminotransferase: 123915658. Alternatively: L-Arogenate + 2-Oxoglutarate <=> Prephenate + L-Glutamate (R07276, EC 2.6.1.79). Catalysed by bifunctional aspartate aminotransferase and glutamate/aspartate-prephenate aminotransferase: 123915658.
3) L-Arogenate <=> L-Phenylalanine. L-Arogenate <=> L-Phenylalanine + H2O + CO2 (R00691, EC 4.2.1.51, 4.2.1.91). Catalysed by arogenate/prephenate dehydratase: 123895488, 123898799, 123899504, 123899525, 123910829, 123921657, 123924088, 123924641.

Proline metabolism (module M00972, complete in this genome)
1) L-Ornithine <=> L-Glutamate 5-semialdehyde. L-Ornithine + 2-Oxoglutarate <=> L-Glutamate 5-semialdehyde + L-Glutamate (R00667, EC 2.6.1.13). Catalysed by ornithine--oxo-acid transaminase: 123915440.
2) L-Glutamate 5-semialdehyde <=> (S)-1-Pyrroline-5-carboxylate. L-Glutamate 5-semialdehyde <=> (S)-1-Pyrroline-5-carboxylate + H2O (R03314). Non-enzymatic.
3) (S)-1-Pyrroline-5-carboxylate <=> L-Proline. L-Proline + NAD+ <=> (S)-1-Pyrroline-5-carboxylate + NADH + H+ (R01248, EC 1.5.1.2). Catalysed by pyrroline-5-carboxylate reductase: 123890668. Alternatively: L-Proline + NADP+ <=> (S)-1-Pyrroline-5-carboxylate + NADPH + H+ (R01251, EC 1.5.1.2). Catalysed by pyrroline-5-carboxylate reductase: 123890668.
4) L-Proline <=> (S)-1-Pyrroline-5-carboxylate. L-Proline + Quinone <=> (S)-1-Pyrroline-5-carboxylate + Hydroquinone (R01253, EC 1.5.5.2). Catalysed by proline dehydrogenase: 123889178, 123909404.

Thiamine salvage pathway, HMP/HET => TMP (module M00899, complete in this genome)
1) 5-(2-Hydroxyethyl)-4-methylthiazole <=> 4-Methyl-5-(2-phosphooxyethyl)thiazole. ATP + 5-(2-Hydroxyethyl)-4-methylthiazole <=> ADP + 4-Methyl-5-(2-phosphooxyethyl)thiazole (R04448, EC 2.7.1.50). Catalysed by hydroxyethylthiazole kinase: 123898943.
2) New starting compound: 4-Amino-5-hydroxymethyl-2-methylpyrimidine <=> 4-Amino-2-methyl-5-(phosphooxymethyl)pyrimidine. ATP + 4-Amino-5-hydroxymethyl-2-methylpyrimidine <=> ADP + 4-Amino-2-methyl-5-(phosphooxymethyl)pyrimidine (R03471, EC 2.7.1.49). Catalysed by hydroxymethylpyrimidine kinase / phosphomethylpyrimidine kinase / thiamine-phosphate diphosphorylase: 123910470, 123910729.
3) 4-Amino-2-methyl-5-(phosphooxymethyl)pyrimidine <=> 4-Amino-5-hydroxymethyl-2-methylpyrimidine diphosphate. ATP + 4-Amino-2-methyl-5-(phosphooxymethyl)pyrimidine <=> ADP + 4-Amino-5-hydroxymethyl-2-methylpyrimidine diphosphate (R04509, EC 2.7.4.7). Catalysed by hydroxymethylpyrimidine kinase / phosphomethylpyrimidine kinase / thiamine-phosphate diphosphorylase: 123910470, 123910729.
4) 4-Amino-5-hydroxymethyl-2-methylpyrimidine diphosphate + 4-Methyl-5-(2-phosphooxyethyl)thiazole <=> Thiamin monophosphate. 4-Amino-5-hydroxymethyl-2-methylpyrimidine diphosphate + 4-Methyl-5-(2-phosphooxyethyl)thiazole <=> Diphosphate + Thiamin monophosphate (R03223, EC 2.5.1.3). Catalysed by hydroxymethylpyrimidine kinase / phosphomethylpyrimidine kinase / thiamine-phosphate diphosphorylase: 123910470, 123910729.

Isoflavone biosynthesis, liquiritigenin/naringenin => daidzein/genistein (module M00941, complete in this genome)
1) Liquiritigenin <=> 2,7,4'-Trihydroxyisoflavanone. Liquiritigenin + Oxygen + [Reduced NADPH---hemoprotein reductase] <=> 2,7,4'-Trihydroxyisoflavanone + H2O + [Oxidized NADPH---hemoprotein reductase] (R07777, EC 1.14.14.87). Catalysed by 2-hydroxyisoflavanone synthase: 123918472.
2) 2,7,4'-Trihydroxyisoflavanone <=> Daidzein. 2,7,4'-Trihydroxyisoflavanone <=> Daidzein + H2O (R07317, EC 4.2.1.105). Catalysed by 2-hydroxyisoflavanone dehydratase: 123882884, 123909768.
